# Cardiolipin Biosynthesis CL(a-13:0/i-18:0/i-20:0/i-18:0)[rac] (SMP0460764)

Organism: Homo sapiens
Category: Metabolite Pathway / Metabolic

## Summary
Cardiolipin (CL) is an important component of the inner mitochondrial membrane where it constitutes about 20% of the total lipid composition. It is essential for the optimal function of numerous enzymes that are involved in mitochondrial energy metabolism (Wikipedia). Cardiolipin biosynthesis occurs mainly in the mitochondria, but there also exists an alternative synthesis route for CDP-diacylglycerol that takes place in the endoplasmic reticulum. This second route may supplement this pathway. All membrane-localized enzymes are coloured dark green in the image. First, dihydroxyacetone phosphate (or glycerone phosphate) from glycolysis is used by the cytosolic enzyme glycerol-3-phosphate dehydrogenase [NAD(+)] to synthesize sn-glycerol 3-phosphate. Second, the mitochondrial outer membrane enzyme glycerol-3-phosphate acyltransferase esterifies an acyl-group to the sn-1 position of sn-glycerol 3-phosphate to form 1-acyl-sn-glycerol 3-phosphate (lysophosphatidic acid or LPA). Third, the enzyme 1-acyl-sn-glycerol-3-phosphate acyltransferase converts LPA into phosphatidic acid (PA or 1,2-diacyl-sn-glycerol 3-phosphate) by esterifying an acyl-group to the sn-2 position of the glycerol backbone. PA is then transferred to the inner mitochondrial membrane to continue cardiolipin synthesis. Fourth, magnesium-dependent phosphatidate cytidylyltransferase catalyzes the conversion of PA into CDP-diacylglycerol. Fifth, CDP-diacylglycerol--glycerol-3-phosphate 3-phosphatidyltransferase synthesizes phosphatidylglycerophosphate (PGP). Sixth, phosphatidylglycerophosphatase and protein-tyrosine phosphatase dephosphorylates PGP to form phosphatidylglycerol (PG). Last, cardiolipin synthase catalyzes the synthesis of cardiolipin by transferring a phosphatidyl group from a second CDP-diacylglycerol to PG. It requires a divalent metal cation cofactor.

## Proteins
Glycerol-3-phosphate dehydrogenase [NAD(+)], cytoplasmic (GPD1, P21695); 1-Acyl-sn-glycerol-3-phosphate acyltransferase epsilon (AGPAT5, Q9NUQ2); Phosphatidate cytidylyltransferase 2 (CDS2, O95674); CDP-diacylglycerol--glycerol-3-phosphate 3-phosphatidyltransferase, mitochondrial (PGS1, Q32NB8); Phosphatidylglycerophosphatase and protein-tyrosine phosphatase 1 (PTPMT1, Q8WUK0); Cardiolipin synthase (CRLS1, Q9UJA2); Glycerol-3-phosphate acyltransferase

## Genes in the diagram
GPAM

## Metabolites
Anteisotridecanoyl-CoA; CDP-DG(a-13:0/i-18:0); CDP-DG(i-20:0/i-18:0); Coenzyme A; Cytidine monophosphate; Cytidine triphosphate; Dihydroxyacetone phosphate; Glycerol 3-phosphate; Hydrogen Ion; Isooctadecanoyl-CoA; LysoPA(a-13:0/0:0); NAD; NADH; PA(a-13:0/i-18:0); PG(16:0/16:0); PGP(a-13:0/i-18:0); Phosphate; Pyrophosphate; Water

## Reactions among these elements
1. Dihydroxyacetone phosphate + NADH => Glycerol 3-phosphate + NAD; catalysed by Glycerol-3-phosphate dehydrogenase [NAD(+)], cytoplasmic (GPD1)
2. Anteisotridecanoyl-CoA + Glycerol 3-phosphate => Coenzyme A + LysoPA(a-13:0/0:0); catalysed by Glycerol-3-phosphate acyltransferase (GPAM)
3. LysoPA(a-13:0/0:0) + Isooctadecanoyl-CoA => PA(a-13:0/i-18:0) + Coenzyme A; catalysed by 1-Acyl-sn-glycerol-3-phosphate acyltransferase epsilon (AGPAT5)
4. Cytidine triphosphate + PA(a-13:0/i-18:0) => Pyrophosphate + CDP-DG(a-13:0/i-18:0); catalysed by Phosphatidate cytidylyltransferase 2 (CDS2)
5. CDP-DG(a-13:0/i-18:0) + Glycerol 3-phosphate => PGP(a-13:0/i-18:0) + Cytidine monophosphate; catalysed by CDP-diacylglycerol--glycerol-3-phosphate 3-phosphatidyltransferase, mitochondrial (PGS1)

## References
PMID 16678169, PMID 21173190, PMID 22409430, PMID 18238778, PMID 24549054, PMID 7772607, PMID 14702039, PMID 17974005